Staphylococcus_aureus_subsp._aureus_MW2_SEED_model (yw595/SEED): Arginine Biosynthesis
Organism: Staphylococcus aureus subsp. aureus MW2
8 reactions and 8 genes.

- Acetyl-CoA + L-Glutamate => CoA + H+ + N-Acetyl-L-glutamate in the cytosol. Acetyl-CoA:L-glutamate N-acetyltransferase (EC 2.3.1.1), encoded by peg.157.
- L-Glutamate + N-Acetylornithine <=> Ornithine + N-Acetyl-L-glutamate in the cytosol. N2-Acetyl-L-ornithine:L-glutamate N-acetyltransferase (EC 2.3.1.35), encoded by peg.157.
- Ornithine + Carbamoylphosphate => Phosphate + 2 H+ + Citrulline in the cytosol. Carbamoyl-phosphate:L-ornithine carbamoyltransferase (EC 2.1.3.3), encoded by (peg.2555) or (peg.1050).
- ATP + L-Aspartate + Citrulline <=> PPi + AMP + L-Argininosuccinate in the cytosol. L-Citrulline:L-aspartate ligase (AMP-forming) (EC 6.3.4.5), encoded by peg.843.
- L-Argininosuccinate <=> L-Arginine + Fumarate in the cytosol. N-(L-Argininosuccinate) arginie-lyase (EC 4.3.2.1), encoded by peg.842.
- H2O + N-Acetylornithine <=> Acetate + Ornithine in the cytosol. N2-Acetyl-L-ornithine amidohydrolase (EC 3.5.1.16), encoded by peg.1943.
- ATP + H+ + N-Acetyl-L-glutamate <=> ADP + n-acetylglutamyl-phosphate in the cytosol. ATP:N-acetyl-L-glutamate 5-phosphotransferase (EC 2.7.2.8), encoded by peg.156.
- NADPH + n-acetylglutamyl-phosphate => NADP + Phosphate + 2-Acetamido-5-oxopentanoate in the cytosol. N-Acetyl-L-glutamate-5-semialdehyde:NADP+ 5-oxidoreductase (EC 1.2.1.38), encoded by peg.158.

Genes: peg.842, peg.157, peg.158, peg.843, peg.2555, peg.1050, peg.1943, peg.156